One subsystem of Lactobacillus aquaticus DSM 21051 (Tjmoutinho/Lactobacillus), a genome-scale metabolic model of Liquorilactobacillus aquaticus DSM 21051: 6 reactions and 1 gene.
The model file names no subsystems; reactions are grouped by the subsystem or pathway that their identifiers have in BiGG, VMH, KEGG or MetaCyc, so a group may be only a fragment of its pathway.

1. Hexanoyl-CoA:acetyl-CoA C-acyltransferase, EC 2.3.1.16
   Acetyl-CoA + Hexanoyl-CoA <=> CoA + 3-Oxooctanoyl-CoA  (cytosol)
   Genes: 1423725_._3_._peg_._768

2. Octanoyl-CoA:acetyl-CoA C-acyltransferase, EC 2.3.1.16
   Acetyl-CoA + Octanoyl-CoA <=> CoA + 3-Oxodecanoyl-CoA  (cytosol)
   Genes: 1423725_._3_._peg_._768

3. myristoyl-CoA:acetylCoA C-myristoyltransferase, EC 2.3.1.155, 2.3.1.16
   Acetyl-CoA + Myristoyl-CoA <=> CoA + 3-Oxopalmitoyl-CoA  (cytosol)
   Genes: 1423725_._3_._peg_._768

4. Decanoyl-CoA:acetyl-CoA C-acyltransferase, EC 2.3.1.16
   Acetyl-CoA + Decanoyl-CoA <=> CoA + 3-Oxododecanoyl-CoA  (cytosol)
   Genes: 1423725_._3_._peg_._768

5. butanoyl-CoA:acetyl-CoA C-butanoyltransferase, EC 2.3.1.16, 2.3.1.9
   Acetyl-CoA + Butyryl-CoA <=> CoA + 3-Oxohexanoyl-CoA  (cytosol)
   Genes: 1423725_._3_._peg_._768 or 1423725_._3_._peg_._768

6. Lauroyl-CoA:acetyl-CoA C-acyltransferase, EC 2.3.1.16
   Acetyl-CoA + Lauroyl-CoA <=> CoA + 3-Oxotetradecanoyl-CoA  (cytosol)
   Genes: 1423725_._3_._peg_._768

Subsystem: Fatty acid elongation